One subsystem of 11172 (SBRG/Pseudomonas_putida_GEMs), a genome-scale metabolic model of an organism or community that the file does not name: 6 reactions and 9 genes.
The model file names no subsystems; reactions are grouped by the subsystem or pathway that their identifiers have in BiGG, VMH, KEGG or MetaCyc, so a group may be only a fragment of its pathway.

1. glutaminase, EC 3.5.1.2
   L-Glutamine + H2O → L-Glutamate + Ammonium  (compartment p)
   Genes: ansB [PP_2453]

2. glutamine synthetase, EC 6.3.1.2
   ATP + L-Glutamate + Ammonium → ADP + L-Glutamine + H+ + Phosphate  (cytosol)
   Genes: PP_5046

3. glutamyl tRNA Gln amidotransferase, EC 6.3.5.7
   ATP + L-Glutamine + L-Glutamyl-tRNA(Gln) + H2O → ADP + L-Glutaminyl-tRNA(Gln) + L-Glutamate + H+ + Phosphate  (cytosol)
   Genes: PP_0930 and PP_0931 and PP_0932

4. glutamate dehydrogenase NADP, EC 1.4.1.4
   L-Glutamate + H2O + Nicotinamide adenine dinucleotide phosphate ⇌ 2-Oxoglutarate + H+ + Nicotinamide adenine dinucleotide phosphate - reduced + Ammonium  (cytosol)
   Genes: 12633_00737

5. glutamate synthase NADPH, EC 1.4.1.13
   2-Oxoglutarate + L-Glutamine + H+ + Nicotinamide adenine dinucleotide phosphate - reduced → 2 L-Glutamate + Nicotinamide adenine dinucleotide phosphate  (cytosol)
   Genes: PP_5075 and PP_5076

6. Glutaminase, EC 1.4.1.13, 1.4.7.1, 3.5.1.2
   L-Glutamine + H2O → L-Glutamate + Ammonium  (cytosol)
   Genes: 12633_03452

Genes: PP_5046, PP_0930, PP_0931, PP_0932, 12633_00737, PP_5075, PP_5076, 12633_03452, ansB

Subsystem: Glutamate metabolism